hypotaurine degradation in an organism or community that the file does not name
Subsystem of protein (wtscott31/megasphaera-mjr8396c-gem), a genome-scale metabolic model of an organism or community that the file does not name. It holds 25 reactions and 1 gene.

1. 2,5-dioxopentanoate:NADP+ 5-oxidoreductase (rxn00196_c0), EC 1.2.1.3
   H2O + NADP + 2,5-Dioxopentanoate <=> 2 H+ + NADPH + 2-Oxoglutarate  (cytosol)
   Genes: WP_038444075.1

2. Acetaldehyde:NAD+ oxidoreductase (rxn00506_c0), EC 1.2.1.3
   H2O + NAD + Acetaldehyde => 2 H+ + NADH + Acetate  (cytosol)
   Genes: WP_038444075.1

3. 3-aminopropanal:NAD+ oxidoreductase (rxn00653_c0), EC 1.2.1.3
   2 H+ + NADH + beta-Alanine <=> H2O + NAD + 3-Aminopropanal  (cytosol)
   Genes: WP_038444075.1

4. D-Glyceraldehyde:NAD+ oxidoreductase (rxn01286_c0), EC 1.2.1.3
   H2O + NAD + D-Glyceraldehyde => 2 H+ + NADH + Glycerate  (cytosol)
   Genes: WP_038444075.1

5. 4-Aminobutyraldehyde:NAD+ oxidoreductase (rxn01459_c0), EC 1.2.1.3
   H2O + NADP + 4-Aminobutanal => 2 H+ + NADPH + GABA  (cytosol)
   Genes: WP_038444075.1

6. 4-aminobutanal:NAD+ 1-oxidoreductase (rxn01851_c0), EC 1.2.1.3
   H2O + NAD + 4-Aminobutanal => 2 H+ + NADH + GABA  (cytosol)
   Genes: WP_038444075.1

7. Indole-3-acetaldehyde:NAD+ oxidoreductase (rxn01937_c0), EC 1.2.1.3
   H2O + NAD + Indoleacetaldehyde <=> 2 H+ + NADH + Indoleacetate  (cytosol)
   Genes: WP_038444075.1

8. 2-Propyn-1-al:NAD+ oxidoreductase (rxn02106_c0), EC 1.2.1.3
   H2O + NAD + 2-Propyn-1-al <=> 2 H+ + NADH + Propynoate  (cytosol)
   Genes: WP_038444075.1

9. D-Glucuronolactone:NAD+ oxidoreductase (rxn02122_c0), EC 1.2.1.3
   2 H2O + NAD + Glucurone => 3 H+ + NADH + D-Glucarate  (cytosol)
   Genes: WP_038444075.1

10. 4-Trimethylammoniobutanal:NAD+ 1-oxidoreductase (rxn02350_c0), EC 1.2.1.3
   H2O + NAD + 4-Trimethylammoniobutanal <=> 2 H+ + NADH + gamma-butyrobetaine  (cytosol)
   Genes: WP_038444075.1

11. 3,4-Dihydroxyphenylacetaldehyde:NAD+ oxidoreductase (rxn02364_c0), EC 1.2.1.3
   H2O + NAD + Protocatechuatealdehyde <=> 2 H+ + NADH + Homoprotocatechuate  (cytosol)
   Genes: WP_038444075.1

12. (S)-Methylmalonate semialdehyde:NAD+ oxidoreductase (rxn02729_c0), EC 1.2.1.3
   H2O + NAD + 3-Oxo-2-methylpropanoate <=> 2 H+ + NADH + Methylmalonate  (cytosol)
   Genes: WP_038444075.1

13. Imidazole acetaldehyde:NAD+ oxidoreductase (rxn02853_c0), EC 1.2.1.3
   H2O + NAD + Imidazole acetaldehyde <=> 2 H+ + NADH + 4-Imidazoleacetate  (cytosol)
   Genes: WP_038444075.1

14. 3alpha,7alpha-Dihydroxy-5beta-cholestan-26-al:NAD+ oxidoreductase (rxn03106_c0), EC 1.2.1.3
   H2O + NAD + 3alpha,7alpha-Dihydroxy-5beta-cholestan-26-al <=> 2 H+ + NADH + 3alpha,7alpha-Dihydroxy-5beta-cholestanate  (cytosol)
   Genes: WP_038444075.1

15. 3,4-Dihydroxymandelaldehyde:NAD+ oxidoreductase (rxn03335_c0), EC 1.2.1.3
   H2O + NAD + 3,4-Dihydroxymandelaldehyde <=> 2 H+ + NADH + Dihydroxymandelic acid  (cytosol)
   Genes: WP_038444075.1

16. 3-Methoxy-4-hydroxyphenylglycolaldehyde:NAD+ oxidoreductase (rxn03343_c0), EC 1.2.1.3
   H2O + NAD + 3-Methoxy-4-hydroxyphenylglycolaldehyde <=> 2 H+ + NADH + Vanillylmandelic acid  (cytosol)
   Genes: WP_038444075.1

17. 5-Hydroxyindoleacetaldehyde:NAD+ oxidoreductase (rxn03354_c0), EC 1.2.1.3
   H2O + NAD + 5-Hydroxyindoleacetaldehyde <=> 2 H+ + NADH + 5-Hydroxyindoleacetate  (cytosol)
   Genes: WP_038444075.1

18. N4-Acetylaminobutanal:NAD+ oxidoreductase (rxn03423_c0), EC 1.2.1.3
   H2O + NAD + N4-Acetylaminobutanal <=> 2 H+ + NADH + 4-Acetamidobutanoate  (cytosol)
   Genes: WP_038444075.1

19. Chloroacetaldehyde:NAD+ oxidoreductase (rxn03598_c0), EC 1.2.1.3
   H2O + NAD + 2-Chloroethanal <=> 2 H+ + NADH + Chloroacetic acid  (cytosol)
   Genes: WP_038444075.1

20. Aldehyde:NAD+ oxidoreductase (rxn04234_c0), EC 1.2.1.3
   H2O + NAD + Perillaldehyde <=> 2 H+ + NADH + Perillic acid  (cytosol)
   Genes: WP_038444075.1

21. 1-octanal dehydrogenase (NAD+) (rxn09975_c0), EC 1.2.1.3
   H2O + NAD + octanal <=> 2 H+ + NADH + octanoate  (cytosol)
   Genes: WP_038444075.1

22. fatty aldehyde dehydrogenase (rxn19124_c0), EC 1.2.1.3
   H2O + NAD + 1-Octanal <=> 2 H+ + NADH + octanoate  (cytosol)
   Genes: WP_038444075.1

23. aldehyde dehydrogenase, putative / antiquitin, putative (rxn31363_c0), EC 1.2.1.3
   H2O + NADP + Acetaldehyde => 2 H+ + NADPH + Acetate  (cytosol)
   Genes: WP_038444075.1

24. 3-Butyn-1-al:NAD+ oxidoreductase (rxn33160_c0), EC 1.2.1.3
   H2O + NAD + 3-Butyn-1-al <=> 2 H+ + NADH + 3-Butynoate  (cytosol)
   Genes: WP_038444075.1

25. ALDEHYDE DEHYDROGENASE (rxn38862_c0), EC 1.2.1.3
   H2O + NAD + 2-Oxopropanal => 2 H+ + Pyruvate + NADH  (cytosol)
   Genes: WP_038444075.1